# Cardiolipin Biosynthesis CL(i-13:0/16:0/16:0/i-21:0) (SMP0315340)

Organism: Mus musculus
Category: Metabolite Pathway / Metabolic

## Summary
Cardiolipin (CL) is an important component of the inner mitochondrial membrane where it constitutes about 20% of the total lipid composition. It is essential for the optimal function of numerous enzymes that are involved in mitochondrial energy metabolism (Wikipedia). Cardiolipin biosynthesis occurs mainly in the mitochondria, but there also exists an alternative synthesis route for CDP-diacylglycerol that takes place in the endoplasmic reticulum. This second route may supplement this pathway. All membrane-localized enzymes are coloured dark green in the image. First, dihydroxyacetone phosphate (or glycerone phosphate) from glycolysis is used by the cytosolic enzyme glycerol-3-phosphate dehydrogenase [NAD(+)] to synthesize sn-glycerol 3-phosphate. Second, the mitochondrial outer membrane enzyme glycerol-3-phosphate acyltransferase esterifies an acyl-group to the sn-1 position of sn-glycerol 3-phosphate to form 1-acyl-sn-glycerol 3-phosphate (lysophosphatidic acid or LPA). Third, the enzyme 1-acyl-sn-glycerol-3-phosphate acyltransferase converts LPA into phosphatidic acid (PA or 1,2-diacyl-sn-glycerol 3-phosphate) by esterifying an acyl-group to the sn-2 position of the glycerol backbone. PA is then transferred to the inner mitochondrial membrane to continue cardiolipin synthesis. Fourth, magnesium-dependent phosphatidate cytidylyltransferase catalyzes the conversion of PA into CDP-diacylglycerol. Fifth, CDP-diacylglycerol--glycerol-3-phosphate 3-phosphatidyltransferase synthesizes phosphatidylglycerophosphate (PGP). Sixth, phosphatidylglycerophosphatase and protein-tyrosine phosphatase dephosphorylates PGP to form phosphatidylglycerol (PG). Last, cardiolipin synthase catalyzes the synthesis of cardiolipin by transferring a phosphatidyl group from a second CDP-diacylglycerol to PG. It requires a divalent metal cation cofactor.

## References
PMID 3027100, PMID 3755721, PMID 3015943, PMID 1721057, PMID 16682971, PMID 16141072